One subsystem of AGORA2 Myroides odoratimimus CCUG 3837, a genome-scale metabolic model of Myroides odoratimimus CCUG 3837, version 2.01: 12 reactions and 9 genes.
Reactions are grouped by the subsystem they have in other AGORA2 strains.

reaction | equation | compartment | EC | gene rule | PMID
NAD Kinase | ATP + Nicotinamide adenine dinucleotide -> ADP + proton + Nicotinamide adenine dinucleotide phosphate | cytoplasm | 2.7.1.23 | HMPREF9711_RS11195 | -
NAD kinase (dTTP) | dTTP + Nicotinamide adenine dinucleotide -> dTDP + proton + Nicotinamide adenine dinucleotide phosphate | cytoplasm | 2.7.1.23 | HMPREF9711_RS11195 | -
nicotinamide-nucleotide adenylyltransferase | ATP + proton + NMN -> Nicotinamide adenine dinucleotide + Diphosphate | cytoplasm | 2.7.7.1, 2.7.7.18 | - | -
Nicotinate-Nucleotide Diphosphorylase (Carboxylating) | 2 proton + 5-Phospho-alpha-D-ribose 1-diphosphate + quinolinate(2-) -> Carbon dioxide + Nicotinate D-ribonucleotide + Diphosphate | cytoplasm | 2.4.2.19 | HMPREF9711_RS17540 | -
Nicotinate-Nucleotide Adenylyltransferase | ATP + proton + Nicotinate D-ribonucleotide -> Deamino-NAD+ + Diphosphate | cytoplasm | 2.7.7.1, 2.7.7.18 | HMPREF9711_RS08815 | -
NAD synthase (nh3) | ATP + Deamino-NAD+ + Ammonium -> AMP + proton + Nicotinamide adenine dinucleotide + Diphosphate | cytoplasm | 6.3.1.5, 6.3.5.1 | HMPREF9711_RS14915 | -
Nicotinate-nucleotide dimethylbenzimidazole phosphoribosyltransferase | 5,6-Dimethylbenzimidazole + Nicotinate D-ribonucleotide -> N1-(5-Phospho-alpha-D-ribosyl)-5,6-dimethylbenzimidazole + proton + Nicotinate | cytoplasm | 2.4.2.21 | HMPREF9711_RS12710 | -
NAPRTase | proton + Nicotinate + 5-Phospho-alpha-D-ribose 1-diphosphate -> Nicotinate D-ribonucleotide + Diphosphate | cytoplasm | 2.4.2.11 | HMPREF9711_RS07480 | -
nucleotide phosphatase | proton + Nicotinate + alpha-D-Ribose 1-phosphate <-> Nicotinate D-ribonucleoside + hydrogenphosphate | cytoplasm | 2.4.2.1 | HMPREF9711_RS01915 or HMPREF9711_RS13280 | -
Nicotinate D-Ribonucleoside Kinase | ATP + Nicotinate D-ribonucleoside -> ADP + proton + Nicotinate D-ribonucleotide | cytoplasm | 2.7.1.173 | - | -
Purine-Nucleoside Phosphorylase | hydrogenphosphate + N-Ribosylnicotinamide <-> proton + Nicotinamide + alpha-D-Ribose 1-phosphate | cytoplasm | 2.4.2.-, 2.4.2.1 | HMPREF9711_RS13280 or HMPREF9711_RS01915 | -
nicotinamidase | Water + Nicotinamide -> Nicotinate + Ammonium | cytoplasm | 3.5.1.19 | HMPREF9711_RS02880 | -

Subsystem: NAD metabolism